One subsystem of Faecimonas_sp017886705_corn_gapFilled_adapted (ParkinsonLab/Chicken_microbiome), a genome-scale metabolic model of an organism or community that the file does not name: 6 reactions and 1 gene.

- H2O + Dodecanoyl-ACP → H+ + ACP + ddca in the cytosol. Dodecanoyl-[acyl-carrier-protein] hydrolase (EC 3.1.2.21), encoded by k141_214_99372_101537.
- H2O + Decanoyl-ACP → H+ + ACP + Decanoate in the cytosol. fatty-acyl-ACP hydrolase (EC 3.1.2.14), no gene assigned.
- H2O + Myristoyl-ACP → H+ + ACP + Myristic acid in the cytosol. fatty-acyl-ACP hydrolase (EC 3.1.2.14), no gene assigned.
- H2O + Octanoyl-ACP → H+ + ACP + octanoate in the cytosol. fatty-acyl-ACP hydrolase (EC 3.1.2.14), no gene assigned.
- H2O + Octadecanoyl-ACP → H+ + ACP + ocdca in the cytosol. fatty-acyl-ACP hydrolase (EC 3.1.2.14), no gene assigned.
- H2O + Stearoyl-[acyl-carrier protein] → H+ + ACP + ocdca in the cytosol. RXN-9548 (EC 3.1.2.14), no gene assigned.

Subsystem: bacterial bioluminescence